Glycerophospholipid metabolism in Pseudomonas mendocina (strain ymp)
Subsystem of Path2Models BMID000000140795, a genome-scale metabolic model of Pseudomonas mendocina (strain ymp). It holds 21 reactions and 43 genes.
The model assigns no subsystems; reactions are grouped by the KEGG pathway of their KEGG reaction, so a group may be only a fragment of its pathway. Arrows are two-way because the pipeline did not curate directions.

reaction | equation | compartment | EC | gene rule | PMID
MNXR58187_i: CDP-diacylglycerol:L-serine 3-phosphatidyltransferase | H(+) + CMP + 3-sn-phosphatidyl-L-serine <-> a CDP-diacylglycerol + L-serine | intracellular | 2.7.8.8 | Pmen_1010 or MetaCyc_GHR6_1015_MONOMER | -
MNXR26340_i: CDP-diacylglycerol:choline O-phosphatidyltransferase | H(+) + a 1,2-diacyl-sn-glycero-3-phosphocholine + CMP <-> a CDP-diacylglycerol + choline | intracellular | 2.7.8.24 | Pmen_3554 or MetaCyc_GHR6_3615_MONOMER | -
MNXR5890_i: CTP:phosphatidate cytidyltransferase | H(+) + diphosphate(3-) + a CDP-diacylglycerol <-> H(+) + a 1,2-diacylglycerol-3-phosphate + CTP(3-) | intracellular | 2.7.7.41 | Pmen_0005 or Pmen_3048 or MetaCyc_GHR6_3107_MONOMER | -
MNXR7806_i: acyl-CoA:1-acyl-sn-glycerol-3-phosphate 2-O-acyltransferase | a 1,2-diacylglycerol-3-phosphate + CoA <-> 1-acyl-sn-glycerol 3-phosphate + acyl-CoA | intracellular | 2.3.1.51 | Pmen_0011 or Pmen_1125 or Pmen_1770 or Pmen_2584 or MetaCyc_GHR6_2628_MONOMER | -
MNXR6027_i: acyl-CoA:sn-glycerol-3-phosphate 1-O-acyltransferase | CoA + 1-acyl-sn-glycerol 3-phosphate <-> acyl-CoA + sn-glycerol 3-phosphate(2-) | intracellular | 2.3.1.15 | Pmen_1626 or Pmen_3091 or Pmen_4024 or MetaCyc_GHR6_1646_MONOMER or MetaCyc_GHR6_3150_MONOMER | -
MNXR2803_i: sn-Glycero-3-phosphoethanolamine glycerophosphohydrolase | H2O + sn-glycero-3-phosphoethanolamine zwitterion <-> H(+) + ethanolamine + sn-glycerol 3-phosphate(2-) | intracellular | 3.1.4.2, 3.1.4.46 | Pmen_0662 or Pmen_1604 or Pmen_4210 | -
MNXR1921_i: ethanolamine ammonia-lyase (acetaldehyde-forming) | NH4(+) + acetaldehyde <-> ethanolamine | intracellular | 4.3.1.7 | Pmen_2682 or Pmen_2683 or MetaCyc_GHR6_2727_MONOMER or MetaCyc_GHR6_2728_MONOMER | -
MNXR57369_i: L-1-phosphatidylethanolamine:L-serine phosphatidyltransferase | ethanolamine + 3-sn-phosphatidyl-L-serine <-> sn-glycero-3-phosphoethanolamine zwitterion + L-serine | intracellular | 2.7.8.29 | Pmen_0621 | -
MNXR56304_i: Phsophatidyl-L-serine carboxy-lyase | H(+) + 3-sn-phosphatidyl-L-serine <-> CO(2) + sn-glycero-3-phosphoethanolamine zwitterion | intracellular | 4.1.1.65 | Pmen_0621 or MetaCyc_GHR6_620_MONOMER or MetaCyc_GHR6_2856_MONOMER | -
MNXR2438_i: sn-Glycerol-3-phosphate:NAD+ 2-oxidoreductase | H(+) + NADH(2-) + glycerone phosphate <-> sn-glycerol 3-phosphate(2-) + NAD(+) | intracellular | 1.1.1.261, 1.1.1.8, 1.1.1.94 | Pmen_2467 | -
MNXR2439_i: sn-Glycerol-3-phosphate:NADP+ 2-oxidoreductase | H(+) + NADPH + glycerone phosphate <-> NADP(+) + sn-glycerol 3-phosphate(2-) | intracellular | 1.1.1.261, 1.1.1.94 | Pmen_2467 or MetaCyc_GHR6_2511_MONOMER | -
MNXR55514_i: sn-Glycerol-3-phosphate:(acceptor) 2-oxidoreductase | H(+) + sn-glycerol 3-phosphate(2-) + FAD <-> H(+) + FADH2 + glycerone phosphate | intracellular | 1.1.5.3, 1.1.99.5 | Pmen_1559 or Pmen_3348 | -
MNXR56093_i: Phosphatidylglycerophosphate phosphohydrolase | H2O + 3-(3-sn-phosphatidyl)-sn-glycerol 1-phosphate <-> sn-glycerol 3-phosphate(2-) + phosphate | intracellular | 3.1.3.27 | Pmen_3851 or MetaCyc_GHR6_3914_MONOMER | -
MNXR2802_i: sn-Glycero-3-phosphocholine glycerophosphohydrolase | H2O + L-alpha-glycerophosphocholine <-> H(+) + sn-glycerol 3-phosphate(2-) + choline | intracellular | 3.1.4.2, 3.1.4.46 | Pmen_0662 or Pmen_1604 or Pmen_4210 | -
MNXR1099_i: CDP-diacylglycerol:sn-glycerol-3-phosphate 3-phosphatidyltransferase | H(+) + CMP + 3-(3-sn-phosphatidyl)-sn-glycerol 1-phosphate <-> a CDP-diacylglycerol + sn-glycerol 3-phosphate(2-) | intracellular | 2.7.8.5 | Pmen_0010 or Pmen_2373 or MetaCyc_GHR6_2416_MONOMER | -
MNXR59314_i: CDP-diacylglycerol:phosphatidylglycerol 3-phosphatidyltransferase | H(+) + CMP + a cardiolipin <-> a CDP-diacylglycerol + sn-glycerol 3-phosphate(2-) | intracellular | 2.7.8.-, 2.7.8.5 | Pmen_2285 or Pmen_4553 or MetaCyc_GHR6_4633_MONOMER | -
MNXR56282_i: R07390 | alditol + a cardiolipin <-> 2 sn-glycerol 3-phosphate(2-) | intracellular | 2.7.8.- | Pmen_2285 or Pmen_4553 or MetaCyc_GHR6_2325_MONOMER or MetaCyc_GHR6_4633_MONOMER | -
MNXR1417_i: ATP:1,2-diacylglycerol 3-phosphotransferase | H(+) + a 1,2-diacylglycerol-3-phosphate + ADP <-> ATP + 1,2-diacyl-sn-glycerol | intracellular | 2.7.1.107 | Pmen_2480 or MetaCyc_GHR6_2524_MONOMER | -
MNXR4097_i: 1,2-diacyl-sn-glycerol 3-phosphate phosphohydrolase | 1,2-diacyl-sn-glycerol + phosphate <-> a 1,2-diacylglycerol-3-phosphate + H2O | intracellular | 3.1.3.4, 3.1.3.81 | Pmen_2480 | -
MNXR61271_i: CTP:1,2-diacyl-sn-glycerol 3-phosphotransferase | H(+) + a 1,2-diacylglycerol-3-phosphate + CDP <-> 1,2-diacyl-sn-glycerol + CTP(3-) | intracellular | 2.7.1.174 | Pmen_2480 | -
MNXR56382_i: R02744 | H2O + 2-acylglycerophosphocholine <-> H(+) + L-alpha-glycerophosphocholine + fatty acid anion | intracellular | 3.1.1.5 | MetaCyc_GHR6_2602_MONOMER | -

Genes: Pmen_1010, MetaCyc_GHR6_1015_MONOMER, Pmen_0011, Pmen_1125, Pmen_1770, Pmen_2584, MetaCyc_GHR6_2628_MONOMER, Pmen_1626, Pmen_3091, Pmen_4024, MetaCyc_GHR6_1646_MONOMER, MetaCyc_GHR6_3150_MONOMER, Pmen_2480, MetaCyc_GHR6_2524_MONOMER, Pmen_3554, MetaCyc_GHR6_3615_MONOMER, Pmen_0662, Pmen_1604, Pmen_4210, Pmen_2467, MetaCyc_GHR6_2511_MONOMER, Pmen_1559, Pmen_3348, Pmen_2682, Pmen_2683, MetaCyc_GHR6_2727_MONOMER, MetaCyc_GHR6_2728_MONOMER, Pmen_3851, MetaCyc_GHR6_3914_MONOMER, Pmen_0005, Pmen_3048, MetaCyc_GHR6_3107_MONOMER, Pmen_0621, MetaCyc_GHR6_620_MONOMER, MetaCyc_GHR6_2856_MONOMER, Pmen_0010, Pmen_2373, MetaCyc_GHR6_2416_MONOMER, Pmen_2285, Pmen_4553, MetaCyc_GHR6_4633_MONOMER, MetaCyc_GHR6_2325_MONOMER, MetaCyc_GHR6_2602_MONOMER